L-phenylalanine biosynthesis II in an organism or community that the file does not name
Subsystem of SRR22360828_bin.6 (ParkinsonLab/Chicken_microbiome), a genome-scale metabolic model of an organism or community that the file does not name. It holds 3 reactions and 3 genes.

reaction | equation | compartment | EC | gene rule | PMID
Chorismate pyruvatemutase | Chorismate → Prephenate | cytosol | 5.4.99.5 | k141_5302_1169_339 | -
L-arogenate:2-oxoglutarate aminotransferase | Oxaloacetate + Pretyrosine ⇌ L-Aspartate + Prephenate | cytosol | 2.6.1.78 | k141_32762_623_1786 | -
L-arogenate:2-oxoglutarate aminotransferase | 2-Oxoglutarate + Pretyrosine ⇌ L-Glutamate + Prephenate | cytosol | 2.6.1.79 | k141_32762_617_1783 | -